2-Oxocarboxylic acid metabolism - Wenyingzhuangia fucanilytica
KEGG pathway wfu01210
Organism: Wenyingzhuangia fucanilytica (Prokaryotes > Bacteria > Bacteroidota > Wenyingzhuangia)
Projected from a reference pathway through KEGG orthologs, so not all of it need apply to this organism.
Class: Pathway map

2-Oxocarboxylic acids, also called 2-oxo acids and alpha-keto acids, are the most elementary set of metabolites that includes pyruvate (2-oxopropanoate), 2-oxobutanoate, oxaloacetate (2-oxosuccinate) and 2-oxoglutarate. This diagram illustrates the architecture of chain extension and modification reaction modules for 2-oxocarboxylic acids. The chain extension module RM001 is a tricarboxylic pathway where acetyl-CoA derived carbon is used to extend the chain length by one. The chain modification modules RM002 (including RM032) and RM033, together with a reductive amination step (RC00006 or RC00036), generate basic and branched-chain amino acids, respectively. The modification module RM030 is used in the biosynthesis of glucosinolates, a class of plant secondary metabolites, for conversion to oxime followed by addition of thio-glucose moiety. Furthermore, the chain extension from 2-oxoadipate to 2-oxosuberate is followed by coenzyme B biosynthesis in methonogenic archaea.

## Valine/isoleucine biosynthesis, pyruvate => valine / 2-oxobutanoate => isoleucine (module M00019, complete in this genome)
Step 1: Pyruvate => (S)-2-Acetolactate. (S)-2-Acetolactate + CO2 <=> 2 Pyruvate (R00226, EC 2.2.1.6). Catalysed by acetolactate synthase I/II/III large subunit: AXE80_00895; acetolactate synthase I/III small subunit: AXE80_00890.
Step 2: (S)-2-Acetolactate <=> 3-Hydroxy-3-methyl-2-oxobutanoic acid (R05071, EC 1.1.1.86). Catalysed by ketol-acid reductoisomerase: AXE80_00885.
Step 3: 3-Hydroxy-3-methyl-2-oxobutanoic acid => (R)-2,3-Dihydroxy-3-methylbutanoate. (R)-2,3-Dihydroxy-3-methylbutanoate + NADP+ <=> 3-Hydroxy-3-methyl-2-oxobutanoic acid + NADPH + H+ (R04440, EC 1.1.1.86). Catalysed by ketol-acid reductoisomerase: AXE80_00885.
* Alternative to steps 2-3: (S)-2-Acetolactate => (R)-2,3-Dihydroxy-3-methylbutanoate. (R)-2,3-Dihydroxy-3-methylbutanoate + NADP+ <=> (S)-2-Acetolactate + NADPH + H+ (R04439, EC 1.1.1.86). Catalysed by ketol-acid reductoisomerase: AXE80_00885.
Step 4: (R)-2,3-Dihydroxy-3-methylbutanoate => 3-Methyl-2-oxobutanoic acid. (R)-2,3-Dihydroxy-3-methylbutanoate <=> 3-Methyl-2-oxobutanoic acid + H2O (R04441, EC 4.2.1.9). Catalysed by dihydroxy-acid dehydratase: AXE80_00900.
Step 5: 3-Methyl-2-oxobutanoic acid <=> L-Valine. L-Valine + 2-Oxoglutarate <=> 3-Methyl-2-oxobutanoic acid + L-Glutamate (R01214, EC 2.6.1.42). Catalysed by branched-chain amino acid aminotransferase: AXE80_10975, AXE80_11150.
Step 6: New starting compound: 2-Oxobutanoate => (S)-2-Aceto-2-hydroxybutanoate. Pyruvate + 2-Oxobutanoate <=> (S)-2-Aceto-2-hydroxybutanoate + CO2 (R08648, EC 2.2.1.6). Catalysed by acetolactate synthase I/II/III large subunit: AXE80_00895; acetolactate synthase I/III small subunit: AXE80_00890.
Step 7: (S)-2-Aceto-2-hydroxybutanoate <=> (R)-3-Hydroxy-3-methyl-2-oxopentanoate (R05069, EC 1.1.1.86). Catalysed by ketol-acid reductoisomerase: AXE80_00885.
Step 8: (R)-3-Hydroxy-3-methyl-2-oxopentanoate => (R)-2,3-Dihydroxy-3-methylpentanoate. (R)-2,3-Dihydroxy-3-methylpentanoate + NADP+ <=> (R)-3-Hydroxy-3-methyl-2-oxopentanoate + NADPH + H+ (R05068, EC 1.1.1.86). Catalysed by ketol-acid reductoisomerase: AXE80_00885.
Step 9: (R)-2,3-Dihydroxy-3-methylpentanoate => (S)-3-Methyl-2-oxopentanoic acid. (R)-2,3-Dihydroxy-3-methylpentanoate <=> (S)-3-Methyl-2-oxopentanoic acid + H2O (R05070, EC 4.2.1.9). Catalysed by dihydroxy-acid dehydratase: AXE80_00900.
Step 10: (S)-3-Methyl-2-oxopentanoic acid <=> L-Isoleucine. L-Isoleucine + 2-Oxoglutarate <=> (S)-3-Methyl-2-oxopentanoic acid + L-Glutamate (R02199, EC 2.6.1.42). Catalysed by branched-chain amino acid aminotransferase: AXE80_10975, AXE80_11150.

## Citrate cycle, first carbon oxidation, oxaloacetate => 2-oxoglutarate (module M00010, complete in this genome)
Step 1: Oxaloacetate + Acetyl-CoA => Citrate. Citrate + CoA <=> Acetyl-CoA + H2O + Oxaloacetate (R00351, EC 2.3.3.1). Catalysed by citrate synthase: gltA (AXE80_00905).
Step 2: Citrate => Isocitrate. Citrate <=> cis-Aconitate + H2O (R01325, EC 4.2.1.3). Catalysed by aconitate hydratase 2 / 2-methylisocitrate dehydratase: AXE80_04225; aconitate hydratase A / 2-methylisocitrate dehydratase: AXE80_04230. Then: Isocitrate <=> cis-Aconitate + H2O (R01900, EC 4.2.1.3). Catalysed by aconitate hydratase 2 / 2-methylisocitrate dehydratase: AXE80_04225; aconitate hydratase A / 2-methylisocitrate dehydratase: AXE80_04230. Alternatively: Citrate <=> Isocitrate (R01324, EC 4.2.1.3). Catalysed by aconitate hydratase 2 / 2-methylisocitrate dehydratase: AXE80_04225; aconitate hydratase A / 2-methylisocitrate dehydratase: AXE80_04230.
Step 3: Isocitrate => 2-Oxoglutarate. Isocitrate + NADP+ <=> Oxalosuccinate + NADPH + H+ (R01899, EC 1.1.1.42). Catalysed by isocitrate dehydrogenase: AXE80_07605. Then: Oxalosuccinate <=> 2-Oxoglutarate + CO2 (R00268, EC 1.1.1.42). Catalysed by isocitrate dehydrogenase: AXE80_07605. Alternatively: Isocitrate + NADP+ <=> 2-Oxoglutarate + CO2 + NADPH + H+ (R00267, EC 1.1.1.42). Catalysed by isocitrate dehydrogenase: AXE80_07605.

## Isoleucine biosynthesis, pyruvate => 2-oxobutanoate (module M00535, complete in this genome)
Step 1: Pyruvate => (R)-2-Methylmalate. Acetyl-CoA + Pyruvate + H2O <=> (R)-2-Methylmalate + CoA (R07399, EC 2.3.3.21). Catalysed by (R)-citramalate synthase: AXE80_12140.
Step 2: (R)-2-Methylmalate => 2-Methylmaleate. (R)-2-Methylmalate <=> 2-Methylmaleate + H2O (R03896, EC 4.2.1.35). Catalysed by 3-isopropylmalate/(R)-2-methylmalate dehydratase large subunit: AXE80_12155; 3-isopropylmalate/(R)-2-methylmalate dehydratase small subunit: AXE80_12150.
Step 3: 2-Methylmaleate => D-erythro-3-Methylmalate. 2-Methylmaleate + H2O <=> D-erythro-3-Methylmalate (R03898, EC 4.2.1.35). Catalysed by 3-isopropylmalate/(R)-2-methylmalate dehydratase large subunit: AXE80_12155; 3-isopropylmalate/(R)-2-methylmalate dehydratase small subunit: AXE80_12150.
Step 4: D-erythro-3-Methylmalate => 2-Oxobutanoate. 2-Oxobutanoate + CO2 + NADH + H+ <=> D-erythro-3-Methylmalate + NAD+ (R00994, EC 1.1.1.85). Catalysed by 3-isopropylmalate dehydrogenase: AXE80_12135.

## Leucine biosynthesis, 2-oxoisovalerate => 2-oxoisocaproate (module M00432, complete in this genome)
Step 1: 3-Methyl-2-oxobutanoic acid + Acetyl-CoA => alpha-Isopropylmalate. alpha-Isopropylmalate + CoA <=> Acetyl-CoA + 3-Methyl-2-oxobutanoic acid + H2O (R01213, EC 2.3.3.13). Catalysed by 2-isopropylmalate synthase: AXE80_12440.
Step 2: alpha-Isopropylmalate => (2R,3S)-3-Isopropylmalate. alpha-Isopropylmalate <=> 2-Isopropylmaleate + H2O (R03968, EC 4.2.1.33). Catalysed by 3-isopropylmalate/(R)-2-methylmalate dehydratase large subunit: AXE80_12155; 3-isopropylmalate/(R)-2-methylmalate dehydratase small subunit: AXE80_12150. Then: (2R,3S)-3-Isopropylmalate <=> 2-Isopropylmaleate + H2O (R04001, EC 4.2.1.33). Catalysed by 3-isopropylmalate/(R)-2-methylmalate dehydratase large subunit: AXE80_12155; 3-isopropylmalate/(R)-2-methylmalate dehydratase small subunit: AXE80_12150.
Step 3: (2R,3S)-3-Isopropylmalate => 4-Methyl-2-oxopentanoate. (2R,3S)-3-Isopropylmalate + NAD+ <=> (2S)-2-Isopropyl-3-oxosuccinate + NADH + H+ (R04426, EC 1.1.1.85). Catalysed by 3-isopropylmalate dehydrogenase: AXE80_12135. Then: 4-Methyl-2-oxopentanoate + CO2 <=> (2S)-2-Isopropyl-3-oxosuccinate (R01652). Non-enzymatic.

## Ornithine biosynthesis, glutamate => ornithine (module M00028, partly present)
Step 1: L-Glutamate => N-Acetyl-L-glutamate. Reaction R00259. No gene is listed for this step.
Step 2: N-Acetyl-L-glutamate => N-Acetyl-L-glutamate 5-phosphate. ATP + N-Acetyl-L-glutamate <=> ADP + N-Acetyl-L-glutamate 5-phosphate (R02649, EC 2.7.2.8). Catalysed by acetylglutamate kinase: AXE80_00505.
Step 3: N-Acetyl-L-glutamate 5-phosphate => N-Acetyl-L-glutamate 5-semialdehyde. N-Acetyl-L-glutamate 5-semialdehyde + Orthophosphate + NADP+ <=> N-Acetyl-L-glutamate 5-phosphate + NADPH + H+ (R03443, EC 1.2.1.38). Catalysed by N-acetyl-gamma-glutamyl-phosphate reductase: AXE80_00475.
Step 4: N-Acetyl-L-glutamate 5-semialdehyde => N-Acetylornithine. N-Acetylornithine + 2-Oxoglutarate <=> N-Acetyl-L-glutamate 5-semialdehyde + L-Glutamate (R02283, EC 2.6.1.11). Catalysed by acetylornithine/N-succinyldiaminopimelate aminotransferase: AXE80_00480, AXE80_02505.
Step 5: N-Acetylornithine => L-Ornithine. N-Acetylornithine + H2O <=> Acetate + L-Ornithine (R00669, EC 3.5.1.16). Catalysed by acetylornithine deacetylase: AXE80_00510.

## Further reactions
* L-Aspartate => 4-Phospho-L-aspartate. ATP + L-Aspartate <=> ADP + 4-Phospho-L-aspartate (R00480, EC 2.7.2.4). Catalysed by aspartate kinase: AXE80_08805.
* 4-Phospho-L-aspartate => L-Aspartate 4-semialdehyde. L-Aspartate 4-semialdehyde + Orthophosphate + NADP+ <=> 4-Phospho-L-aspartate + NADPH + H+ (R02291, EC 1.2.1.11). Catalysed by aspartate-semialdehyde dehydrogenase: AXE80_13800.
* Links 2-Oxoglutarate + L-Phenylalanine and L-Glutamate + Phenylpyruvate. L-Phenylalanine + 2-Oxoglutarate <=> Phenylpyruvate + L-Glutamate (R00694, EC 2.6.1.1). Catalysed by aspartate aminotransferase: AXE80_00780, AXE80_05285.
* Links 2-Oxoglutarate + L-Tyrosine and L-Glutamate + 3-(4-Hydroxyphenyl)pyruvate. L-Tyrosine + 2-Oxoglutarate <=> 3-(4-Hydroxyphenyl)pyruvate + L-Glutamate (R00734, EC 2.6.1.1). Catalysed by aspartate aminotransferase: AXE80_00780, AXE80_05285.
* 2-Oxoglutarate => Succinyl-CoA. 2-Oxoglutarate + CoA + NAD+ <=> Succinyl-CoA + CO2 + NADH + H+ (R08549, EC 1.2.1.105). Catalysed by 2-oxoglutarate dehydrogenase E1 component: AXE80_01950; dihydrolipoyl dehydrogenase: AXE80_00560, AXE80_05110; 2-oxoglutarate dehydrogenase E2 component (dihydrolipoamide succinyltransferase): AXE80_01945, AXE80_03710.
* 2-Oxoadipate => Glutaryl-CoA. 2-Oxoadipate + CoA + NAD+ <=> Glutaryl-CoA + CO2 + NADH + H+ (R01933, EC 1.2.1.-). Catalysed by dihydrolipoyl dehydrogenase: AXE80_00560, AXE80_05110; 2-oxoglutarate dehydrogenase E2 component (dihydrolipoamide succinyltransferase): AXE80_01945, AXE80_03710.
* Pyruvate => Acetyl-CoA. Pyruvate + CoA + NAD+ <=> Acetyl-CoA + CO2 + NADH + H+ (R00209, EC 1.2.1.104). Catalysed by pyruvate dehydrogenase E1 component subunit alpha: AXE80_02640; pyruvate dehydrogenase E1 component subunit beta: AXE80_01275; dihydrolipoyl dehydrogenase: AXE80_00560, AXE80_05110; pyruvate dehydrogenase E2 component (dihydrolipoyllysine-residue acetyltransferase): AXE80_02635.
* 3-Methyl-2-oxobutanoic acid => 2-Methylpropanoyl-CoA. 3-Methyl-2-oxobutanoic acid + CoA + NAD+ <=> 2-Methylpropanoyl-CoA + CO2 + NADH + H+ (R01210, EC 1.2.1.25). Catalysed by dihydrolipoyl dehydrogenase: AXE80_00560, AXE80_05110.
* 2-Oxobutanoate <=> (S)-2-Aminobutanoate. (S)-2-Aminobutanoate + 2-Oxoglutarate <=> 2-Oxobutanoate + L-Glutamate (R10991, EC 2.6.1.42). Catalysed by branched-chain amino acid aminotransferase: AXE80_10975, AXE80_11150.
* (S)-3-Methyl-2-oxopentanoic acid => (S)-2-Methylbutanoyl-CoA. (S)-3-Methyl-2-oxopentanoic acid + CoA + NAD+ <=> (S)-2-Methylbutanoyl-CoA + CO2 + NADH + H+ (R03171, EC 1.2.1.25). Catalysed by dihydrolipoyl dehydrogenase: AXE80_00560, AXE80_05110.
* Oxaloacetate <=> L-Aspartate. L-Aspartate + 2-Oxoglutarate <=> Oxaloacetate + L-Glutamate (R00355, EC 2.6.1.1). Catalysed by aspartate aminotransferase: AXE80_00780, AXE80_05285.
* alpha-Isopropylmalate => (2R,3S)-3-Isopropylmalate. (2R,3S)-3-Isopropylmalate <=> alpha-Isopropylmalate (R10170, EC 4.2.1.33). Catalysed by 3-isopropylmalate/(R)-2-methylmalate dehydratase large subunit: AXE80_12155; 3-isopropylmalate/(R)-2-methylmalate dehydratase small subunit: AXE80_12150.
* (2R,3S)-3-Isopropylmalate => 4-Methyl-2-oxopentanoate. (2R,3S)-3-Isopropylmalate + NAD+ <=> 4-Methyl-2-oxopentanoate + CO2 + NADH + H+ (R10052, EC 1.1.1.85). Catalysed by 3-isopropylmalate dehydrogenase: AXE80_12135.
* 4-Methyl-2-oxopentanoate <=> L-Leucine. L-Leucine + 2-Oxoglutarate <=> 4-Methyl-2-oxopentanoate + L-Glutamate (R01090, EC 2.6.1.42). Catalysed by branched-chain amino acid aminotransferase: AXE80_10975, AXE80_11150.
* 4-Methyl-2-oxopentanoate => 3-Methylbutanoyl-CoA. 4-Methyl-2-oxopentanoate + CoA + NAD+ <=> 3-Methylbutanoyl-CoA + CO2 + NADH + H+ (R01651, EC 1.2.1.25). Catalysed by dihydrolipoyl dehydrogenase: AXE80_00560, AXE80_05110.
* 2-(2'-Methylthio)ethylmalic acid <=> 3-(2'-Methylthio)ethylmalic acid (R08620, EC 4.2.1.170). Catalysed by 3-isopropylmalate/(R)-2-methylmalate dehydratase large subunit: AXE80_12155.
* Links 2-Oxo-5-methylthiopentanoic acid and Homomethionine. 2-Oxo-5-methylthiopentanoic acid + L-Amino acid <=> Homomethionine + 2-Oxo acid (R08622, EC 2.6.1.-). Catalysed by branched-chain amino acid aminotransferase: AXE80_10975, AXE80_11150.
* 2-(3'-Methylthio)propylmalic acid <=> 3-(3'-Methylthio)propylmalic acid (R08624, EC 4.2.1.170). Catalysed by 3-isopropylmalate/(R)-2-methylmalate dehydratase large subunit: AXE80_12155.
* Links 2-Oxo-6-methylthiohexanoic acid and Dihomomethionine. 2-Oxo-6-methylthiohexanoic acid + L-Amino acid <=> Dihomomethionine + 2-Oxo acid (R08626, EC 2.6.1.-). Catalysed by branched-chain amino acid aminotransferase: AXE80_10975, AXE80_11150.
* 2-(4'-Methylthio)butylmalic acid <=> 3-(4'-Methylthio)butylmalic acid (R08628, EC 4.2.1.170). Catalysed by 3-isopropylmalate/(R)-2-methylmalate dehydratase large subunit: AXE80_12155.
* 2-(5'-Methylthio)pentylmalic acid <=> 3-(5'-Methylthio)pentylmalic acid (R08634, EC 4.2.1.170). Catalysed by 3-isopropylmalate/(R)-2-methylmalate dehydratase large subunit: AXE80_12155.
* 2-(6'-Methylthio)hexylmalic acid <=> 3-(6'-Methylthio)hexylmalic acid (R08641, EC 4.2.1.170). Catalysed by 3-isopropylmalate/(R)-2-methylmalate dehydratase large subunit: AXE80_12155.
* 2-(7'-Methylthio)heptylmalic acid <=> 3-(7'-Methylthio)heptylmalic acid (R08645, EC 4.2.1.170). Catalysed by 3-isopropylmalate/(R)-2-methylmalate dehydratase large subunit: AXE80_12155.

## Modules complete in this genome
* Valine/isoleucine biosynthesis, pyruvate => valine / 2-oxobutanoate => isoleucine (M00019)
* Citrate cycle, first carbon oxidation, oxaloacetate => 2-oxoglutarate (M00010)
* Citrate cycle, second carbon oxidation, 2-oxoglutarate => oxaloacetate (M00011)
* Isoleucine biosynthesis, pyruvate => 2-oxobutanoate (M00535)
* Leucine biosynthesis, 2-oxoisovalerate => 2-oxoisocaproate (M00432)
* Pyruvate oxidation, pyruvate => acetyl-CoA (M00307)
